Glutamate metabolism in Helicobacter pylori GAM270ASi
Subsystem of AGORA2 Helicobacter pylori GAM270ASi, a genome-scale metabolic model of Helicobacter pylori GAM270ASi, version 2.01. It holds 7 reactions and 8 genes.
Reactions are grouped by the subsystem they have in other AGORA2 strains.

- D-Glutamate ⇌ L-glutamate in the cytoplasm. glutamate racemase (EC 5.1.1.3), encoded by 1159051.3.1329.peg.
- ATP + L-glutamate + H+ ⇌ ADP + L-Glutamyl 1-phosphate in the cytoplasm. ATP:L-glutamate 1-phosphotransferase, encoded by HMPREF1423_RS10450 or WP_000879974.1.
- ATP + L-glutamate + Ammonium → ADP + L-glutamine + H+ + phosphate in the cytoplasm. Glutamine Synthetase (EC 6.3.1.2), encoded by 1159051.3.819_18.peg.
- L-glutamate + H+ → 4-Aminobutanoate + CO2 in the cytoplasm. Glutamate Decarboxylase (EC 4.1.1.15), encoded by HMPREF1423_RS08225 or WP_001158584.1.
- L-glutamate + H2O + NADP+ ⇌ 2-Oxoglutarate + H+ + NADPH + Ammonium in the cytoplasm. glutamate dehydrogenase (NADP) (EC 1.4.1.4), encoded by 1159051.3.34_8.peg.
- 1-Pyrroline-5-carboxylate + 2 H2O + NAD+ → L-glutamate + H+ + NADH in the cytoplasm. 1-pyrroline-5-carboxylate dehydrogenase (EC 1.5.1.12), encoded by HMPREF1423_RS04345.
- L-Glutamate 5-semialdehyde + H2O + NAD+ → L-glutamate + 2 H+ + NADH in the cytoplasm. 1-pyrroline-5-carboxylate dehydrogenase (EC 1.5.1.12), encoded by HMPREF1423_RS04345.